One subsystem of Gut microbiome atlas model msp_0205, a genome-scale metabolic model of Firmicutes bacterium CAG:124 (metagenomic species pangenome msp_0205): 35 reactions.
The model file names no subsystems; reactions are grouped by the subsystem or pathway that their identifiers have in BiGG, VMH, KEGG or MetaCyc, so a group may be only a fragment of its pathway.

reaction | equation | compartment | EC | gene rule | PMID
5-Aminolevulinate hydro-lyase(adding 5-aminolevulinate and | 2 5-Aminolevulinate -> 2 H2O + H+ + Porphobilinogen | cytosol | 4.2.1.24 | - | -
Porphobilinogen ammonia-lyase (polymerizing) | H2O + 4 Porphobilinogen -> 4 NH3 + Hydroxymethylbilane | cytosol | 2.5.1.61, 4.3.1.8 | - | -
Hydroxymethylbilane hydro-lyase(cyclizing) | Hydroxymethylbilane <-> H2O + UroporphyrinogenIII | cytosol | 4.2.1.75 | - | -
S-Adenosyl-L-methionine:uroporphyrin-III C-methyltransferase | 2 S-Adenosyl-L-methionine + UroporphyrinogenIII <-> 2 S-Adenosyl-homocysteine + 2 H+ + Precorrin 2 | cytosol | 2.1.1.107 | - | -
S-Adenosyl-L-methionine:precorrin-4 C20-methyltransferase | S-Adenosyl-L-methionine + H+ + Precorrin 2 <-> S-Adenosyl-homocysteine + Precorrin 3A | cytosol | 2.1.1.130 | - | -
S-Adenosyl-L-methionine:1-precorrin-6Y C5,15-methyltransferase | 2 S-Adenosyl-L-methionine + Precorrin 6B <-> CO2 + 2 S-Adenosyl-homocysteine + 2 H+ + Precorrin 8 | cytosol | 2.1.1.132 | - | -
S-Adenosyl-L-methionine:precorrin-3B C17-methyltransferase | S-Adenosyl-L-methionine + Precorrin 3B <-> S-Adenosyl-homocysteine + 2 H+ + Precorrin 4 | cytosol | 2.1.1.131 | - | -
S-adenosyl-L-methionine:precorrin-4 C11 methyltransferase | S-Adenosyl-L-methionine + Precorrin 4 <-> S-Adenosyl-homocysteine + H+ + Precorrin 5 | cytosol | 2.1.1.133 | - | -
precorrin-3B C17-methyltransferase | S-Adenosyl-L-methionine + Cobalt-precorrin 3 <-> S-Adenosyl-homocysteine + H+ + Cobalt-precorrin 4 | cytosol | 2.1.1.131 | - | -
cobalt-precorrin-4 methyltransferase | S-Adenosyl-L-methionine + Cobalt-precorrin 4 <-> S-Adenosyl-homocysteine + Cobalt-precorrin 5 | cytosol | 2.1.1.133 | - | -
rxn07587 | S-Adenosyl-homocysteine + H+ + Cobalt-precorrin 6 -> S-Adenosyl-L-methionine + Cobalt-precorrin 5B | cytosol | 2.1.1.195 | - | -
coproporphyrinogen-III:S-adenosyl-L-methionine | 2 S-Adenosyl-L-methionine + CoproporphyrinogenIII <-> 2 CO2 + 2 L-Methionine + ProtoporphyrinogenIX + 2 5'-Deoxyadenosine | cytosol | 1.3.99.22 | - | -
S-adenosyl-L-methionine:cobalt-factor-II C20-methyltransferase | S-Adenosyl-L-methionine + Cobalt-precorrin 2 <-> S-Adenosyl-homocysteine + Cobalt-factor III | cytosol | 2.1.1.151 | - | -
rxn07586 | H+ + Acetaldehyde + Cobalt-precorrin 5B -> H2O + Cobalt-precorrin 5 | cytosol | 3.7.1.12 | - | -
Precorrin 8X 11,12-methylmutase | H+ + Precorrin 8 <-> Hydrogenobyrinate | cytosol | 5.4.1.2 | - | -
rxn06887 | 2 H2O + 2 ATP + 2 L-Glutamine + Hydrogenobyrinate <-> 2 ADP + 2 Phosphate + 2 L-Glutamate + 2 H+ + Hydrogenobyrinate diamide | cytosol | 6.3.5.9 | - | -
adenosylcobyric acid synthase (glutamine-hydrolysing) | 4 H2O + 4 ATP + 4 L-Glutamine + Adenosyl cobyrinate diamide <-> 4 ADP + 4 Phosphate + 4 L-Glutamate + 4 H+ + Adenosylcobyric acid | cytosol | 6.3.5.10 | - | -
L-Glutamate:tRNA(Glu) ligase (AMP-forming) | ATP + L-Glutamate + H+ + tRNA-Glu -> PPi + AMP + L-Glutamyl-tRNA-Glu | cytosol | 6.1.1.17, 6.1.1.24 | - | -
L-glutamate-semialdehyde: NADP+ | NADPH + H+ + L-Glutamyl-tRNA-Glu <-> NADP + L-Glutamate1-semialdehyde + tRNA-Glu | cytosol | 1.2.1.70 | - | -
(S)-4-Amino-5-oxopentanoate 4,5-aminomutase | 5-Aminolevulinate <-> L-Glutamate1-semialdehyde | cytosol | 5.4.3.8 | - | -
rxn06979 | 2 H2O + 2 ATP + 2 L-Glutamine + Cobyrinate <-> 2 ADP + 2 Phosphate + 2 L-Glutamate + 2 H+ + Cob(II)yrinate diamide | cytosol | 6.3.1.- | - | -
adenosylcobyric acid:(R)-1-aminopropan-2-yl phosphate ligase | ATP + (R)-1-Aminopropan-2-yl phosphate + Adenosylcobyric acid <-> ADP + Phosphate + 2 H+ + Adenosyl cobinamide phosphate | cytosol | 6.3.1.10 | - | -
Adenosyl cobinamide kinase | ADP + H+ + Adenosyl cobinamide phosphate -> ATP + Adenosyl cobinamide | cytosol | 2.7.1.156 | - | -
adenosylcobyric acid:(R)-1-aminopropan-2-ol ligase (ADP-forming) | ADP + Phosphate + H+ + Adenosyl cobinamide -> ATP + 1-Aminopropan-2-ol + Adenosylcobyric acid | cytosol | 6.3.1.10 | - | -
Adenosyl cobinamide phosphate guanyltransferase | GTP + H+ + Adenosyl cobinamide phosphate <-> PPi + Adenosylcobinamide-GDP | cytosol | 2.7.7.62 | - | -
Adenosylcobalamin 5'-phosphate synthase | alpha-Ribazole + Adenosylcobinamide-GDP <-> GMP + Calomide | cytosol | 2.7.8.26 | - | -
rxn04413 | GDP + H+ + Adenosyl cobinamide phosphate -> GTP + Adenosyl cobinamide | cytosol | 2.7.1.156 | - | -
Protoporphyrin ferro-lyase | Protoporphyrin + Fe2+ -> Heme + 2 H+ | cytosol | 4.99.1.1 | - | -
Nicotinate-nucleotide:dimethylbenzimidazole | Nicotinate ribonucleotide + Dimethylbenzimidazole <-> H+ + Niacin + alpha-Ribazole 5'-phosphate | cytosol | 2.4.2.21 | - | -
alpha-ribazole 5-phosphate phosphatase | H2O + alpha-Ribazole 5'-phosphate -> Phosphate + H+ + alpha-Ribazole | cytosol | 3.1.3.73 | - | -
precorrin-6Y:NADP+ oxidoreductase | NADP + Precorrin 6B <-> NADPH + H+ + Precorrin 6A | cytosol | 1.3.1.54 | - | -
sirohydrochlorin cobalt-lyase | Cobalt-precorrin 2 -> 2 H+ + Co2+ + Sirohydrochlorin | cytosol | 4.99.1.3 | - | -
precorrin-6A reductase | NADPH + H+ + Cobalt-precorrin 6 <-> NADP + Cobalt-precorrin 6B | cytosol | 1.3.1.54 | - | -
precorrin-8X methylmutase | Cobalt-precorrin 8 <-> Cobyrinate | cytosol | 5.4.1.2 | - | -
L-threonine-O-3-phosphate carboxy-lyase | H+ + L-Threonine phosphate -> CO2 + (R)-1-Aminopropan-2-yl phosphate | cytosol | 4.1.1.81 | - | -

Subsystem: Porphyrin and chlorophyll metabolism